Butanoate metabolism in Methylorubrum populi BJ001
Subsystem of KBase model GCF_000019945.1, a genome-scale metabolic model of Methylorubrum populi BJ001. It holds 3 reactions and 7 genes.
The model file names no subsystems; reactions are grouped by the subsystem or pathway that their identifiers have in BiGG, VMH, KEGG or MetaCyc, so a group may be only a fragment of its pathway.

- Acetate + Butyryl-CoA <=> Acetyl-CoA + Butyrate in the cytosol. Butanoyl-CoA:acetate CoA-transferase (EC 2.8.3.8), encoded by MPOP_RS10145.
- NAD + D-Malate => NADH + CO2 + Pyruvate in the cytosol. (R)-Malate:NAD+ oxidoreductase (decarboxylating) (EC 1.1.1.83), encoded by MPOP_RS25850 and MPOP_RS23000.
- ATP + CoA + Acetoacetate => PPi + AMP + H+ + Acetoacetyl-CoA in the cytosol. Acetoacetate:CoA ligase (AMP-forming) (EC 6.2.1.16), encoded by MPOP_RS05525 and MPOP_RS19530 and MPOP_RS04035 and MPOP_RS18005.